One subsystem of 698957.3 (emmamglass/Gardnerella_Pangenome), a genome-scale metabolic model of Gardnerella vaginalis 1500E: 14 reactions and 15 genes.
The model file names no subsystems; reactions are grouped by the subsystem or pathway that their identifiers have in BiGG, VMH, KEGG or MetaCyc, so a group may be only a fragment of its pathway.
The model names genes by KEGG entries, such as vbr:A6E01_16510. These are probably homologs, not this organism's own genes.

reaction | equation | compartment | EC | gene rule | PMID
L-Arogenate hydro-lyase (decarboxylating) | Pretyrosine + H+ → L-Phenylalanine + H2O + CO2 | cytosol | 4.2.1.51, 4.2.1.91 | vbr:A6E01_16510 or vow:A9237_17550 or bbay:A4V04_08065 or gva:HMPREF0424_0482 | -
Dahpsyn-Rxn.N | H2O + Phosphoenolpyruvate + D-Erythrose4-phosphate → DAHP + Phosphate | cytosol | 2.5.1.54, 4.1.2.15 | gva:HMPREF0424_0218 | -
3-Dehydroquinate-Synthase-Rxn.D | DAHP → Phosphate + 5-Dehydroquinate | cytosol | 4.2.3.4 | gva:HMPREF0424_0380 | -
3-DEHYDROQUINATE-DEHYDRATASE-RXN | 5-Dehydroquinate ⇌ 3-Dehydroshikimate + H2O | cytosol | 4.2.1.10 | gva:HMPREF0424_0381 | -
Shikimate 5-Dehydrogenase | NADP + Shikimate ⇌ NADPH + H+ + 3-Dehydroshikimate | cytosol | 1.1.1.25, 1.1.1.282 | gva:HMPREF0424_0911 or ptp:RCA23_c30470 | -
ATP:shikimate 3-phosphotransferase | Shikimate + ATP ⇌ 3-phosphoshikimate + ADP + H+ | cytosol | 2.7.1.71 | gva:HMPREF0424_0380 | -
3-Phosphoshikimate 1-Carboxyvinyltransferase | Phosphoenolpyruvate + 3-phosphoshikimate → Phosphate + 5-O--1-Carboxyvinyl-3-phosphoshikimate | cytosol | 2.5.1.19 | gva:HMPREF0424_0622 | -
Chorismate Synthase | 5-O--1-Carboxyvinyl-3-phosphoshikimate → Phosphate + Chorismate | cytosol | 4.2.3.5 | gva:HMPREF0424_0379 | -
Chorismate Mutase | Chorismate → Prephenate | cytosol | 5.4.99.5 | gva:HMPREF0424_0482 or gva:HMPREF0424_0113 | -
Prephenate Dehydratase | Prephenate + H+ → Phenylpyruvate + H2O + CO2 | cytosol | 4.2.1.51, 4.2.1.91 | vbr:A6E01_16510 or vow:A9237_17550 or bbay:A4V04_08065 or gva:HMPREF0424_0482 | -
Prephenate Dehydrogenase | NAD + Prephenate → NADH + CO2 + p-hydroxyphenylpyruvate | cytosol | 1.3.1.12 | gva:HMPREF0424_0483 | -
ANPRT | Anthranilate + PRPP → N-5-phosphoribosyl-anthranilate + PPi + H+ | cytosol | 2.4.2.18 | daa:AKL17_1428 | -
(1S,2R)-1-C-(Indol-3-Yl)Glycerol 3-Phosphate D-Glyceraldehyde-3-Phosphate-Lyase | Indoleglycerol phosphate ⇌ indol + Glyceraldehyde3-phosphate | cytosol | 4.1.2.8, 4.2.1.20 | gva:HMPREF0424_1349 | -
L-Serine hydro-lyase (adding indoleglycerol-phosphate) | L-Serine + indol → H2O + L-Tryptophan | cytosol | 4.2.1.122, 4.2.1.20 | gva:HMPREF0424_1349 | -

Subsystem: Phenylalanine, tyrosine and tryptophan biosynthesis